One subsystem of cl2-3a_transposed_filled_constrained (YahyaFarooqi/AntiGEM), a genome-scale metabolic model of Bacillus subtilis subsp. subtilis str. 168: 17 reactions and 16 genes.
The model file names no subsystems; reactions are grouped by the subsystem or pathway that their identifiers have in BiGG, VMH, KEGG or MetaCyc, so a group may be only a fragment of its pathway.

- L-Aspartate + Carbamoyl phosphate → N-Carbamoyl-L-aspartate + H+ + Phosphate in the cytosol. Aspartate carbamoyltransferase (EC 2.1.3.2), encoded by pyrB [BSU15490]. Rhea 20015, 20014; KEGG R01397; MetaNetX MNXR96080.
- N-Carbamoyl-L-aspartate + H+ → (S)-Dihydroorotate + H2O in the cytosol. Dihydroorotase (EC 3.5.2.3), encoded by pyrC [BSU15500]. Rhea 24296, 24298; KEGG R01993; MetaNetX MNXR97428.
- (S)-Dihydroorotate + O2 → Hydrogen peroxide + Orotate in the cytosol. Dihydoorotic acid dehydrogenase  irreversible (EC 1.3.99.11), encoded by pyrK [BSU15530] and pyrD [BSU15540]. Rhea 15444, 15442; MetaNetX MNXR97426.
- Orotate + 5-Phospho-alpha-D-ribose 1-diphosphate → Orotidine 5'-phosphate + Diphosphate in the cytosol. Orotate phosphoribosyltransferase (EC 2.4.2.10), encoded by pyrE [BSU15560]. Rhea 10381, 10383; KEGG R01870; MetaNetX MNXR102231.
- H+ + Orotidine 5'-phosphate → CO2 + UMP in the cytosol. Orotidine-5'-phosphate decarboxylase (EC 4.1.1.23), encoded by pyrF [BSU15550]. Rhea 11597, 11599; KEGG R00965; MetaNetX MNXR102190.
- DADP + GDP → DATP + GMP in the cytosol. Guanylate kinase  GMPdATP (EC 2.7.4.8), encoded by gmk [BSU15680]. MetaNetX MNXR100145.
- L-Glutamine + H2O + 5-Phospho-alpha-D-ribose 1-diphosphate → L-Glutamate + Diphosphate + 5-Phospho-beta-D-ribosylamine in the cytosol. Glutamine phosphoribosyldiphosphate amidotransferase (EC 2.4.2.14), encoded by purF [BSU06490]. Rhea 14905, 14908; KEGG R01072; MetaNetX MNXR100287.
- ATP + Glycine + 5-Phospho-beta-D-ribosylamine → ADP + N1-(5-Phospho-D-ribosyl)glycinamide + H+ + Phosphate in the cytosol. Phosphoribosylglycinamide synthase (EC 6.3.4.13), encoded by purD [BSU06530]. KEGG R04144; MetaNetX MNXR103139.
- ATP + Formate + N1-(5-Phospho-D-ribosyl)glycinamide → ADP + N2-Formyl-N1-(5-phospho-D-ribosyl)glycinamide + H+ + Phosphate in the cytosol. GAR transformylase-T (EC 2.1.2.-), encoded by purT [BSU02230]. Rhea 24830, 24832; KEGG R06974; MetaNetX MNXR100042.
- 5-amino-1-(5-phospho-D-ribosyl)imidazole-4-carboxylate + L-Aspartate + ATP → (S)-2-[5-Amino-1-(5-phospho-D-ribosyl)imidazole-4-carboxamido]succinate + ADP + H+ + Phosphate in the cytosol. Phosphoribosylaminoimidazolesuccinocarboxamide synthase (EC 6.3.2.6), encoded by purC [BSU06450]. Rhea 22631, 22628; KEGG R04591; MetaNetX MNXR108987.
- (S)-2-[5-Amino-1-(5-phospho-D-ribosyl)imidazole-4-carboxamido]succinate → 5-Amino-1-(5-Phospho-D-ribosyl)imidazole-4-carboxamide + Fumarate in the cytosol. Adenylosuccinate lyase (EC 4.3.2.2), encoded by purB [BSU06440]. Rhea 23920, 23923; KEGG R04559; MetaNetX MNXR108966.
- 10-Formyltetrahydrofolate + 5-Amino-1-(5-Phospho-D-ribosyl)imidazole-4-carboxamide → 5-Formamido-1-(5-phospho-D-ribosyl)imidazole-4-carboxamide + 5,6,7,8-Tetrahydrofolate in the cytosol. Phosphoribosylaminoimidazolecarboxamide formyltransferase (EC 2.1.2.3), encoded by purH [BSU06520]. Rhea 22192, 22193; KEGG R04560; MetaNetX MNXR95639.
- 5-Formamido-1-(5-phospho-D-ribosyl)imidazole-4-carboxamide → H2O + IMP in the cytosol. IMP cyclohydrolase (EC 2.1.2.3, 3.5.4.10), encoded by purH [BSU06520]. Rhea 18446, 18445; KEGG R01127; MetaNetX MNXR100783.
- L-Aspartate + GTP + IMP → N6-(1,2-Dicarboxyethyl)-AMP + GDP + 2 H+ + Phosphate in the cytosol. Adenylosuccinate synthase (EC 6.3.4.4), encoded by purA [BSU40420]. Rhea 15755, 15756; KEGG R01135; MetaNetX MNXR95495.
- N6-(1,2-Dicarboxyethyl)-AMP → AMP + Fumarate in the cytosol. Adenylsuccinate lyase (EC 4.3.2.2), encoded by purB [BSU06440]. Rhea 16854, 16853; KEGG R01083; MetaNetX MNXR95493.
- H2O + IMP + NAD+ → H+ + NADH + Xanthosine 5'-phosphate in the cytosol. IMP dehydrogenase (EC 1.1.1.205), encoded by guaB [BSU00090]. Rhea 11711, 11710; KEGG R01130; MetaNetX MNXR100830.
- ATP + L-Glutamine + H2O + Xanthosine 5'-phosphate → AMP + L-Glutamate + GMP + 2 H+ + Diphosphate in the cytosol. GMP synthase (EC 6.3.5.2), encoded by guaA [BSU06360]. Rhea 11680, 11682; KEGG R01231; MetaNetX MNXR100384.

Genes: purB, purA, purH, pyrB, pyrC, pyrK, pyrD, gmk, purF, purT, guaA, guaB, purD, purC, pyrF, pyrE

Subsystem: Purine and Pyrimidine Biosynthesis